One subsystem of consensus_com (YunliEricHsieh/IMIC), a genome-scale metabolic model of an organism or community that the file does not name: 10026 reactions and 4836 genes (part 7 of 47).
The model file names no subsystems; reactions are grouped by the subsystem or pathway that their identifiers have in BiGG, VMH, KEGG or MetaCyc, so a group may be only a fragment of its pathway.

1273. rxn90055_c6
   4 Sodium [extracellular space] + MNXM1 [cytosol_6] + MNXM40333 [cytosol_6] + MNXM9 [cytosol_6] => MNXM3 [cytosol_6] + H2O [cytosol_6] + 4 MNXM27 [cytosol_6]
   Genes: HLX48_RS08390 and HLX48_RS08380

1274. MNXR101369_e6
   2 H+ [extracellular space] + L-Malate [extracellular space] + MNXM27 [cytosol_6] + MNXM731835 [cytosol_6] => Sodium [extracellular space] + L-Lactate [extracellular space] + 2 MNXM1 [cytosol_6] + MNXM1107192 [cytosol_6]
   Genes: HLX48_RS01770

1275. MNXR101368_c6_r
   2 MNXM27 [cytosol_6] + MNXM1107192 [cytosol_6] => L-Malate [extracellular space] + 2 Sodium [extracellular space]
   Genes: HLX48_RS01770 or HLX48_RS07055 or HLX48_RS09700 or HLX48_RS12780

1276. MNXR101372_e4
   H+ [extracellular space] + L-Malate [extracellular space] => MNXM1 [cytosol_4] + MNXM1107192 [cytosol_4]
   Genes: HLX46_RS12605

1277. MNXR101368_e4
   L-Malate [extracellular space] + Sodium [extracellular space] => MNXM27 [cytosol_4] + MNXM1107192 [cytosol_4]
   Genes: HLX46_RS12605 or HLX46_RS13555

1278. MNXR101803_e4
   H+ [extracellular space] + MNXM27 [cytosol_4] => Sodium [extracellular space] + MNXM1 [cytosol_4]
   Genes: HLX46_RS04225 or HLX46_RS10510 or HLX46_RS10515 or HLX46_RS10525 or HLX46_RS10530 or HLX46_RS12010 or HLX46_RS12025

1279. rxn90096_c4
   H+ [extracellular space] + MNXM27 [cytosol_4] + MNXM1107904 [cytosol_4] => Sodium [extracellular space] + MNXM13 [cytosol_4] + MNXM1106156 [cytosol_4]
   Genes: HLX46_RS01865 or HLX46_RS01870 or HLX46_RS11950

1280. MNXR96460_e4_r
   Calcium [extracellular space] + MNXM27 [cytosol_4] => Sodium [extracellular space] + MNXM128 [cytosol_4]

1281. MNXR96437_e4
   H+ [extracellular space] + MNXM128 [cytosol_4] => Calcium [extracellular space] + MNXM1 [cytosol_4]
   Genes: HLX46_RS07155

1282. MNXR96434_c4
   Calcium [extracellular space] + H2O [cytosol_4] + MNXM3 [cytosol_4] => MNXM1 [cytosol_4] + MNXM9 [cytosol_4] + MNXM40333 [cytosol_4] + MNXM128 [cytosol_4]
   Genes: HLX46_RS03040

1283. MNXR96460_e4
   Sodium [extracellular space] + MNXM128 [cytosol_4] => Calcium [extracellular space] + MNXM27 [cytosol_4]

1284. MNXR96434_c6
   Calcium [extracellular space] + MNXM3 [cytosol_6] + H2O [cytosol_6] => MNXM1 [cytosol_6] + MNXM40333 [cytosol_6] + MNXM9 [cytosol_6] + MNXM128 [cytosol_6]
   Genes: HLX48_RS13800

1285. MNXR96460_e6
   Sodium [extracellular space] + MNXM128 [cytosol_6] => Calcium [extracellular space] + MNXM27 [cytosol_6]
   Genes: HLX48_RS07570

1286. MNXR96460_e6_r
   Calcium [extracellular space] + MNXM27 [cytosol_6] => Sodium [extracellular space] + MNXM128 [cytosol_6]
   Genes: HLX48_RS07570

1287. MNXR96435_c6
   MNXM3 [cytosol_6] + H2O [cytosol_6] + MNXM128 [cytosol_6] => Calcium [extracellular space] + MNXM1 [cytosol_6] + MNXM40333 [cytosol_6] + MNXM9 [cytosol_6]
   Genes: HLX48_RS13800

1288. MNXR96437_c6_r
   Calcium [extracellular space] + MNXM1 [cytosol_6] => H+ [extracellular space] + MNXM128 [cytosol_6]
   Genes: HLX48_RS07570 and HLX48_RS07365

1289. MNXR96437_c6
   H+ [extracellular space] + MNXM128 [cytosol_6] => Calcium [extracellular space] + MNXM1 [cytosol_6]
   Genes: HLX48_RS07570 and HLX48_RS07365

1290. MNXR96744_e2
   H+ [extracellular space] + Citrate [extracellular space] + Calcium [extracellular space] => MNXM1 [cytosol_2] + MNXM1107753 [cytosol_2] + MNXM128 [cytosol_2]
   Genes: HLX44_RS11390

1291. MNXR96746_c2_r
   3 MNXM1 [cytosol_2] + MNXM1107753 [cytosol_2] => 3 H+ [extracellular space] + Citrate [extracellular space]
   Genes: HLX44_RS00525 or HLX44_RS05155 or HLX44_RS08695 or HLX44_RS11390 or HLX44_RS11180

1292. transport of citrate [extraorganism-cytosol](secondary symport)
   H+ [extracellular space] + Citrate [extracellular space] => MNXM1 [cytosol_7] + MNXM1107753 [cytosol_7]
   Genes: HLX49_RS07165 or HLX49_RS13705 or HLX49_RS14570

1293. MNXR96746_e4
   H+ [extracellular space] + Citrate [extracellular space] => MNXM1 [cytosol_4] + MNXM1107753 [cytosol_4]
   Genes: HLX46_RS04645

1294. MNXR96746_c4
   3 H+ [extracellular space] + Citrate [extracellular space] => 3 MNXM1 [cytosol_4] + MNXM1107753 [cytosol_4]
   Genes: HLX46_RS04645 or HLX46_RS12605 or HLX46_RS13555 or HLX46_RS13800

1295. MNXR96748_e6
   Citrate [extracellular space] + Sodium [extracellular space] => MNXM27 [cytosol_6] + MNXM1107753 [cytosol_6]
   Genes: HLX48_RS00040 and HLX48_RS00045 and HLX48_RS00050

1296. MNXR96746_c6_r
   3 MNXM1 [cytosol_6] + MNXM1107753 [cytosol_6] => 3 H+ [extracellular space] + Citrate [extracellular space]
   Genes: HLX48_RS00050 or HLX48_RS05730

1297. MNXR96756_e6
   Citrate [extracellular space] => MNXM1107753 [cytosol_6]
   Genes: HLX48_RS00040 and HLX48_RS00045 and HLX48_RS00050

1298. transport of citrate [extraorganism-cytosol](secondary symport)
   MNXM1 [cytosol_6] + MNXM1107753 [cytosol_6] => H+ [extracellular space] + Citrate [extracellular space]
   Genes: HLX48_RS00050 or HLX48_RS05730

1299. MNXR96746_c6
   3 H+ [extracellular space] + Citrate [extracellular space] => 3 MNXM1 [cytosol_6] + MNXM1107753 [cytosol_6]
   Genes: HLX48_RS00050 or HLX48_RS05730

1300. rxn90057_c6
   4 MNXM1 [cytosol_6] + 2 MNXM169 [cytosol_6] => 2 H+ [extracellular space] + 2 MNXM178 [cytosol_6] + MNXM1108018 [cytosol_6]
   Genes: HLX48_RS05685 and HLX48_RS06720 and HLX48_RS09265

1301. MNXR100495_e6_r
   MNXM1108018 [cytosol_6] => Hydrogen [extracellular space]
   Genes: HLX48_RS13945 (can also be spontaneous)

1302. MNXR100495_c7_r
   Hydrogen [extracellular space] => MNXM1108018 [cytosol_7]

1303. rxn90057_c7_r
   2 H+ [extracellular space] + MNXM1108018 [cytosol_7] + 2 MNXM178 [cytosol_7] => 4 MNXM1 [cytosol_7] + 2 MNXM169 [cytosol_7]
   Genes: HLX49_RS00175 and HLX49_RS11470 or HLX49_RS13680 or HLX49_RS16745 and HLX49_RS13675

1304. export_MNXM1108018_7
   MNXM1108018 [cytosol_7] => Hydrogen [extracellular space]

1305. MNXR100495_c4_r
   Hydrogen [extracellular space] => MNXM1108018 [cytosol_4]

1306. MNXR100495_c4
   MNXM1108018 [cytosol_4] => Hydrogen [extracellular space]

1307. MNXR100495_e6
   Hydrogen [extracellular space] => MNXM1108018 [cytosol_6]
   Genes: HLX48_RS13945 (can also be spontaneous)

1308. rxn90057_c6_r
   2 H+ [extracellular space] + 2 MNXM178 [cytosol_6] + MNXM1108018 [cytosol_6] => 4 MNXM1 [cytosol_6] + 2 MNXM169 [cytosol_6]
   Genes: HLX48_RS05685 and HLX48_RS06720 and HLX48_RS09265

1309. MNXR97032_c6
   2 MNXM1 [cytosol_6] + 0.5 MNXM735438 [cytosol_6] + MNXM223 [cytosol_6] => 2 H+ [extracellular space] + H2O [cytosol_6] + MNXM509 [cytosol_6]
   Genes: HLX48_RS07375 or HLX48_RS09085 or HLX48_RS07370 or HLX48_RS07655 or HLX48_RS07650

1310. MNXR151674_c6
   6 MNXM1 [cytosol_6] + 0.5 MNXM735438 [cytosol_6] + 2 MNXM731962 [cytosol_6] => 4 H+ [extracellular space] + H2O [cytosol_6] + 2 MNXM731953 [cytosol_6]
   Genes: HLX48_RS05150 and HLX48_RS05145 and HLX48_RS05135

1311. MNXR103053_c6
   MNXM1 [cytosol_6] + MNXM734864 [cytosol_6] => H+ [extracellular space] + PAN [extracellular space]

1312. MNXR103054_e7
   Sodium [extracellular space] + PAN [extracellular space] => MNXM27 [cytosol_7] + MNXM734864 [cytosol_7]
   Genes: HLX49_RS02800 or HLX49_RS09715

1313. MNXR103053_e4
   H+ [extracellular space] + PAN [extracellular space] => MNXM1 [cytosol_4] + MNXM734864 [cytosol_4]
   Genes: HLX46_RS04705

1314. MNXR103054_e4
   Sodium [extracellular space] + PAN [extracellular space] => MNXM27 [cytosol_4] + MNXM734864 [cytosol_4]
   Genes: HLX46_RS09955

1315. MNXR191137_e4_r
   MNXM27 [cytosol_4] + MNXM1106762 [cytosol_4] => L-Leucine [extracellular space] + Sodium [extracellular space]

1316. L-leucine transport via ABC system
   ATP [cytosol_14] + H2O [cytosol_14] + L-Leucine [extracellular space] => H+ [cytosol_14] + L-Leucine [cytosol_14] + ADP [cytosol_14] + Phosphate [cytosol_14]
   Genes: HLV39_RS03825 or HLV39_RS06110 or (HLV39_RS10150 and HLV39_RS10145 and HLV39_RS09905 and HLV39_RS10155)

1317. L-leucine transport out via proton antiport (periplasm)
   L-Leucine [cytosol_14] + H+ [extracellular space] => H+ [cytosol_14] + L-Leucine [extracellular space]
   Genes: HLV39_RS02350

1318. L leucine reversible transport via proton symport
   H+ [extracellular space] + L-Leucine [extracellular space] => H+ [cytosol_14] + L-Leucine [cytosol_14]
   Genes: HLV39_RS04020 or (HLV39_RS04020 and HLV39_RS04015)

1319. MNXR191133_e3
   L-Leucine [extracellular space] + H2O [cytosol_3] + MNXM3 [cytosol_3] => MNXM1 [cytosol_3] + MNXM9 [cytosol_3] + MNXM40333 [cytosol_3] + MNXM1106762 [cytosol_3]
   Genes: HLX45_14140

1320. MNXR191135_e3
   H+ [extracellular space] + L-Leucine [extracellular space] => MNXM1 [cytosol_3] + MNXM1106762 [cytosol_3]
   Genes: HLX45_05745

1321. MNXR191133_e7
   L-Leucine [extracellular space] + H2O [cytosol_7] + MNXM3 [cytosol_7] => MNXM1 [cytosol_7] + MNXM9 [cytosol_7] + MNXM40333 [cytosol_7] + MNXM1106762 [cytosol_7]
   Genes: HLX49_RS08270 or HLX49_RS12760

1322. MNXR191141_e7
   H+ [extracellular space] + MNXM1106762 [cytosol_7] => L-Leucine [extracellular space] + MNXM1 [cytosol_7]
   Genes: HLX49_RS11300

1323. MNXR191135_e7
   H+ [extracellular space] + L-Leucine [extracellular space] => MNXM1 [cytosol_7] + MNXM1106762 [cytosol_7]
   Genes: HLX49_RS00485 or HLX49_RS01955 or HLX49_RS06385

1324. MNXR191133_e4
   L-Leucine [extracellular space] + H2O [cytosol_4] + MNXM3 [cytosol_4] => MNXM1 [cytosol_4] + MNXM9 [cytosol_4] + MNXM40333 [cytosol_4] + MNXM1106762 [cytosol_4]
   Genes: HLX46_RS10875 or HLX46_RS10880

1325. MNXR153059_c4
   4 H+ [extracellular space] + MNXM9 [cytosol_4] + MNXM40333 [cytosol_4] => 3 MNXM1 [cytosol_4] + H2O [cytosol_4] + MNXM3 [cytosol_4]
   Genes: HLX46_RS04880 and HLX46_RS04890

1326. MNXR191809_e4
   L-alanine-D-glutamate-meso-2,6-diaminoheptanedioate [extracellular space] + H2O [cytosol_4] + MNXM3 [cytosol_4] => MNXM1 [cytosol_4] + MNXM9 [cytosol_4] + MNXM1107671 [cytosol_4] + MNXM40333 [cytosol_4]
   Genes: HLX46_RS05570 or HLX46_RS12885 or HLX46_RS14335 or (HLX46_RS13100 and HLX46_RS14335)

1327. MNXR137724_e4
   4-Aminobutanoate [extracellular space] + H2O [cytosol_4] + MNXM3 [cytosol_4] => MNXM1 [cytosol_4] + MNXM9 [cytosol_4] + MNXM40333 [cytosol_4] + MNXM192 [cytosol_4]
   Genes: HLX46_RS06780 and HLX46_RS07255

1328. MNXR95050_e4
   L-alanine-D-glutamate-meso-2,6-diaminoheptanedioate-D-alanine [extracellular space] + H2O [cytosol_4] + MNXM3 [cytosol_4] => MNXM1 [cytosol_4] + MNXM9 [cytosol_4] + MNXM40333 [cytosol_4] + MNXM59271 [cytosol_4]
   Genes: HLX46_RS05570 or HLX46_RS12885 or HLX46_RS14335

1329. MNXR95424_e4
   R Acetoin [extracellular space] + H2O [cytosol_4] + MNXM3 [cytosol_4] => MNXM1 [cytosol_4] + MNXM9 [cytosol_4] + MNXM40333 [cytosol_4] + MNXM664 [cytosol_4]
   Genes: HLX46_RS11735 or (HLX46_RS01955 and HLX46_RS08580 and HLX46_RS11730)

1330. MNXR95425_e4
   H2O [cytosol_4] + MNXM3 [cytosol_4] + MNXM664 [cytosol_4] => R Acetoin [extracellular space] + MNXM1 [cytosol_4] + MNXM9 [cytosol_4] + MNXM40333 [cytosol_4]
   Genes: HLX46_RS01955 and HLX46_RS08580 and HLX46_RS11730

1331. MNXR95424_e6
   R Acetoin [extracellular space] + MNXM3 [cytosol_6] + H2O [cytosol_6] => MNXM1 [cytosol_6] + MNXM40333 [cytosol_6] + MNXM9 [cytosol_6] + MNXM664 [cytosol_6]
   Genes: HLX48_RS00290 or HLX48_RS00285

1332. MNXR190866_c6_r
   MNXM1 [cytosol_6] + MNXM1104207 [cytosol_6] => H+ [extracellular space] + MNXM1104207 [extracellular space]
   Genes: HLX48_RS12375

1333. MNXR190868_e7
   Sodium [extracellular space] + MNXM1104207 [extracellular space] => MNXM1104207 [cytosol_7] + MNXM27 [cytosol_7]
   Genes: HLX49_RS07160

1334. MNXR190866_c4
   H+ [extracellular space] + MNXM1104207 [extracellular space] => MNXM1 [cytosol_4] + MNXM1104207 [cytosol_4]
   Genes: HLX46_RS07020

1335. MNXR190868_c4_r
   MNXM27 [cytosol_4] + MNXM1104207 [cytosol_4] => Sodium [extracellular space] + MNXM1104207 [extracellular space]
   Genes: HLX46_RS07020

1336. MNXR190868_c4
   Sodium [extracellular space] + MNXM1104207 [extracellular space] => MNXM27 [cytosol_4] + MNXM1104207 [cytosol_4]
   Genes: HLX46_RS07020

1337. MNXR145890_e4_r
   MNXM27 [cytosol_4] + MNXM737265 [cytosol_4] => Sodium [extracellular space] + MNXM737265 [extracellular space]
   Genes: HLX46_RS04705

1338. MNXR145890_e4
   Sodium [extracellular space] + MNXM737265 [extracellular space] => MNXM27 [cytosol_4] + MNXM737265 [cytosol_4]
   Genes: HLX46_RS04705

1339. MNXR188261_c4_r
   MNXM27 [cytosol_4] + MNXM1105941 [cytosol_4] => Myo-Inositol [extracellular space] + Sodium [extracellular space]
   Genes: HLX46_RS06960

1340. MNXR100846_e7
   Myo-Inositol [extracellular space] + H2O [cytosol_7] + MNXM3 [cytosol_7] => MNXM1 [cytosol_7] + MNXM9 [cytosol_7] + MNXM40333 [cytosol_7] + MNXM1105941 [cytosol_7]
   Genes: HLX49_RS03320

1341. MNXR188263_c7
   H+ [extracellular space] + Myo-Inositol [extracellular space] => MNXM1 [cytosol_7] + MNXM1105941 [cytosol_7]
   Genes: HLX49_RS07290

1342. MNXR100846_e4
   Myo-Inositol [extracellular space] + H2O [cytosol_4] + MNXM3 [cytosol_4] => MNXM1 [cytosol_4] + MNXM9 [cytosol_4] + MNXM40333 [cytosol_4] + MNXM1105941 [cytosol_4]
   Genes: HLX46_RS13025

1343. MNXR188263_e4
   H+ [extracellular space] + Myo-Inositol [extracellular space] => MNXM1 [cytosol_4] + MNXM1105941 [cytosol_4]
   Genes: HLX46_RS06960

1344. MNXR188261_c4
   Myo-Inositol [extracellular space] + Sodium [extracellular space] => MNXM27 [cytosol_4] + MNXM1105941 [cytosol_4]
   Genes: HLX46_RS06960

1345. MNXR101907_c4_r
   Potassium [extracellular space] + MNXM27 [cytosol_4] => Sodium [extracellular space] + MNXM95 [cytosol_4]
   Genes: HLX46_RS05905 or HLX46_RS10160

1346. MNXR100939_e4
   H+ [extracellular space] + MNXM95 [cytosol_4] => Potassium [extracellular space] + MNXM1 [cytosol_4]
   Genes: HLX46_RS07155 or HLX46_RS12000

1347. Copper  Cu2  transport out via proton antiport  periplasm
   Copper [cytosol_14] + H+ [extracellular space] + Potassium [extracellular space] => H+ [cytosol_14] + Potassium [cytosol_14] + Copper [extracellular space]
   Genes: HLV39_RS05885

1348. Copper transport via ABC system (periplasm)
   ATP [cytosol_14] + H2O [cytosol_14] + Copper [extracellular space] => H+ [cytosol_14] + ADP [cytosol_14] + Copper [cytosol_14] + Phosphate [cytosol_14]
   Genes: HLV39_RS08305

1349. Copper (Cu+2) ABC transporter (periplasm)
   ATP [cytosol_14] + Copper [cytosol_14] + H2O [cytosol_14] => H+ [cytosol_14] + ADP [cytosol_14] + Phosphate [cytosol_14] + Copper [extracellular space]
   Genes: HLV39_RS08305

1350. copper transport out via proton antiport
   H+ [cytosol_14] + Copper [extracellular space] => Copper [cytosol_14] + H+ [extracellular space]
   Genes: HLV39_RS00710 or HLV39_RS02500 or HLV39_RS10805

1351. copper transport out via proton antiport
   Copper [cytosol_14] + H+ [extracellular space] => H+ [cytosol_14] + Copper [extracellular space]
   Genes: HLV39_RS00710 or HLV39_RS02500 or HLV39_RS10805

1352. MNXR96952_e3
   Copper [extracellular space] + H2O [cytosol_3] + MNXM3 [cytosol_3] => MNXM1 [cytosol_3] + MNXM9 [cytosol_3] + MNXM40333 [cytosol_3] + MNXM731166 [cytosol_3]
   Genes: HLX45_02900

1353. MNXR135764_c3
   H+ [extracellular space] + MNXM731166 [cytosol_3] => Copper [extracellular space] + MNXM1 [cytosol_3]
   Genes: HLX45_00295 and HLX45_00300 and HLX45_00305

1354. MNXR96952_e7
   Copper [extracellular space] + H2O [cytosol_7] + MNXM3 [cytosol_7] => MNXM1 [cytosol_7] + MNXM9 [cytosol_7] + MNXM40333 [cytosol_7] + MNXM731166 [cytosol_7]
   Genes: HLX49_RS01975

1355. MNXR135764_c7
   H+ [extracellular space] + MNXM731166 [cytosol_7] => Copper [extracellular space] + MNXM1 [cytosol_7]
   Genes: HLX49_RS04480 or HLX49_RS07165

1356. MNXR96952_e4
   Copper [extracellular space] + H2O [cytosol_4] + MNXM3 [cytosol_4] => MNXM1 [cytosol_4] + MNXM9 [cytosol_4] + MNXM40333 [cytosol_4] + MNXM731166 [cytosol_4]
   Genes: HLX46_RS11200

1357. MNXR96950_e4
   H2O [cytosol_4] + MNXM3 [cytosol_4] + MNXM731166 [cytosol_4] => Copper [extracellular space] + MNXM1 [cytosol_4] + MNXM9 [cytosol_4] + MNXM40333 [cytosol_4]
   Genes: HLX46_RS08310

1358. MNXR96951_e6
   Copper [extracellular space] => MNXM731166 [cytosol_6]
   Genes: HLX48_RS02425

1359. MNXR96950_e6
   MNXM3 [cytosol_6] + H2O [cytosol_6] + MNXM731166 [cytosol_6] => Copper [extracellular space] + MNXM1 [cytosol_6] + MNXM40333 [cytosol_6] + MNXM9 [cytosol_6]
   Genes: HLX48_RS13800 or HLX48_RS13905

1360. MNXR188163_c6_r
   MNXM1 [cytosol_6] + MNXM1103400 [cytosol_6] => H+ [extracellular space] + Guanosine-e0 [extracellular space]
   Genes: HLX48_RS00205

1361. MNXR188163_c6
   H+ [extracellular space] + Guanosine-e0 [extracellular space] => MNXM1 [cytosol_6] + MNXM1103400 [cytosol_6]
   Genes: HLX48_RS00205

1362. MNXR189341_e6
   H+ [extracellular space] + MNXM1103400 [cytosol_6] => Guanosine-e0 [extracellular space] + MNXM1 [cytosol_6]

1363. MNXR188163_c2
   H+ [extracellular space] + Guanosine-e0 [extracellular space] => MNXM1 [cytosol_2] + MNXM1103400 [cytosol_2]
   Genes: HLX44_RS08620 or HLX44_RS13540

1364. MNXR188163_c2_r
   MNXM1 [cytosol_2] + MNXM1103400 [cytosol_2] => H+ [extracellular space] + Guanosine-e0 [extracellular space]
   Genes: HLX44_RS08620 or HLX44_RS13540

1365. MNXR188163_c5
   H+ [extracellular space] + Guanosine-e0 [extracellular space] => MNXM1 [cytosol_5] + MNXM1103400 [cytosol_5]
   Genes: HLX47_RS03575 or HLX47_RS07665

1366. MNXR188163_c5_r
   MNXM1 [cytosol_5] + MNXM1103400 [cytosol_5] => H+ [extracellular space] + Guanosine-e0 [extracellular space]
   Genes: HLX47_RS03575 or HLX47_RS07665

1367. MNXR188163_c1
   H+ [extracellular space] + Guanosine-e0 [extracellular space] => MNXM1 [cytosol_1] + MNXM1103400 [cytosol_1]
   Genes: HLX43_00555 or HLX43_06815

1368. MNXR188163_c1_r
   MNXM1 [cytosol_1] + MNXM1103400 [cytosol_1] => H+ [extracellular space] + Guanosine-e0 [extracellular space]
   Genes: HLX43_00555 or HLX43_06815

1369. MNXR188163_e12
   H+ [extracellular space] + Guanosine-e0 [extracellular space] => MNXM1 [cytosol_12] + MNXM1103400 [cytosol_12]
   Genes: HLV32_RS05435

1370. MNXR153860_e12
   MNXM1 [cytosol_12] + MNXM1091697 [cytosol_12] => H+ [extracellular space] + MNXM1091697 [extracellular space]
   Genes: HLV32_RS05715

1371. MNXR153862_e12
   MNXM1 [cytosol_12] + MNXM1091698 [cytosol_12] => H+ [extracellular space] + MNXM1091698 [extracellular space]

1372. MNXR96759_e12
   Cellobiose [extracellular space] + 2 MNXM1 [cytosol_12] + MNXM73 [cytosol_12] => MNXM23 [cytosol_12] + MNXM728642 [cytosol_12]

1373. MNXR145407_e12_r
   MNXM23 [cytosol_12] + MNXM1106813 [cytosol_12] => Lactose [extracellular space] + MNXM73 [cytosol_12]

1374. MNXR188313_e7
   Lactose [extracellular space] + H2O [cytosol_7] + MNXM3 [cytosol_7] => MNXM1 [cytosol_7] + MNXM9 [cytosol_7] + MNXM40333 [cytosol_7] + MNXM1104432 [cytosol_7]
   Genes: HLX49_RS07930

1375. MNXR188318_e7
   H+ [extracellular space] + MNXM1104432 [cytosol_7] => Lactose [extracellular space] + MNXM1 [cytosol_7]
   Genes: HLX49_RS11220

1376. MNXR188313_e4
   Lactose [extracellular space] + H2O [cytosol_4] + MNXM3 [cytosol_4] => MNXM1 [cytosol_4] + MNXM9 [cytosol_4] + MNXM40333 [cytosol_4] + MNXM1104432 [cytosol_4]
   Genes: HLX46_RS09020 or (HLX46_RS09015 and HLX46_RS09020)

1377. MNXR188318_e4
   H+ [extracellular space] + MNXM1104432 [cytosol_4] => Lactose [extracellular space] + MNXM1 [cytosol_4]
   Genes: HLX46_RS07350

1378. MNXR188315_e6
   H+ [extracellular space] + Lactose [extracellular space] => MNXM1 [cytosol_6] + MNXM1104432 [cytosol_6]

1379. MNXR188318_e6
   H+ [extracellular space] + MNXM1104432 [cytosol_6] => Lactose [extracellular space] + MNXM1 [cytosol_6]
   Genes: HLX48_RS02510

1380. MNXR188313_e2
   Lactose [extracellular space] + H2O [cytosol_2] + MNXM3 [cytosol_2] => MNXM1 [cytosol_2] + MNXM40333 [cytosol_2] + MNXM9 [cytosol_2] + MNXM1104432 [cytosol_2]
   Genes: HLX44_RS03055 or (HLX44_RS03120 and HLX44_RS03125 and HLX44_RS03130)

1381. MNXR188318_e2
   H+ [extracellular space] + MNXM1104432 [cytosol_2] => Lactose [extracellular space] + MNXM1 [cytosol_2]
   Genes: HLX44_RS10415 or HLX44_RS17650

1382. MNXR188315_e2
   H+ [extracellular space] + Lactose [extracellular space] => MNXM1 [cytosol_2] + MNXM1104432 [cytosol_2]
   Genes: HLX44_RS11325

1383. MNXR97032_c2
   2 MNXM1 [cytosol_2] + 0.5 MNXM735438 [cytosol_2] + MNXM223 [cytosol_2] => 2 H+ [extracellular space] + H2O [cytosol_2] + MNXM509 [cytosol_2]
   Genes: HLX44_RS14265 and HLX44_RS14270 or HLX44_RS17075 and HLX44_RS14275

1384. MNXR100754_c2
   2 MNXM1 [cytosol_2] + MNXM509 [cytosol_2] + MNXM1108018 [cytosol_2] => 2 H+ [extracellular space] + MNXM223 [cytosol_2]
   Genes: HLX44_RS02940 or HLX44_RS14595 or HLX44_RS15790 and HLX44_RS18835 or HLX44_RS19975 and HLX44_RS18840

1385. MNXR102004_e2
   2 Nitric oxide [extracellular space] + MNXM223 [cytosol_2] => Nitrous oxide [extracellular space] + H2O [extracellular space] + MNXM509 [cytosol_2]
   Genes: HLX44_RS16530

1386. nitrious oxide transport via diffusion (extracellular to periplasm)
   Nitrous oxide [extracellular space] => Nitrous oxide-c0 [cytosol_14]

1387. nitrious oxide transport via diffusion (extracellular to periplasm)
   Nitrous oxide-c0 [cytosol_14] => Nitrous oxide [extracellular space]

1388. MNXR145749_c3_r
   Nitrous oxide [extracellular space] => MNXM738430 [cytosol_3]

1389. MNXR145749_c3
   MNXM738430 [cytosol_3] => Nitrous oxide [extracellular space]

1390. MNXR145749_c7_r
   Nitrous oxide [extracellular space] => MNXM738430 [cytosol_7]

1391. MNXR145749_c7
   MNXM738430 [cytosol_7] => Nitrous oxide [extracellular space]

1392. MNXR145749_c4_r
   Nitrous oxide [extracellular space] => MNXM738430 [cytosol_4]

1393. MNXR145749_c4
   MNXM738430 [cytosol_4] => Nitrous oxide [extracellular space]

1394. MNXR145749_e6
   Nitrous oxide [extracellular space] => MNXM738430 [cytosol_6]
   Genes: none (spontaneous)

1395. rxn90095_c6
   2 H+ [extracellular space] + MNXM738430 [cytosol_6] + 2 MNXM731962 [cytosol_6] => H2O [cytosol_6] + 2 MNXM731953 [cytosol_6] + MNXM739756 [cytosol_6]
   Genes: HLX48_RS09630

1396. MNXR145752_c6_r
   MNXM739756 [cytosol_6] => N2-e0 [extracellular space]

1397. Nitrogen exchange, diffusion
   N2-e0 [extracellular space] => N2-c0 [cytosol_14]

1398. Nitrogen exchange, diffusion
   N2-c0 [cytosol_14] => N2-e0 [extracellular space]

1399. MNXR145752_c3
   N2-e0 [extracellular space] => MNXM739756 [cytosol_3]

1400. MNXR145752_c3_r
   MNXM739756 [cytosol_3] => N2-e0 [extracellular space]

1401. MNXR145752_c7
   N2-e0 [extracellular space] => MNXM739756 [cytosol_7]

1402. MNXR145752_c7_r
   MNXM739756 [cytosol_7] => N2-e0 [extracellular space]

1403. MNXR145752_c4
   N2-e0 [extracellular space] => MNXM739756 [cytosol_4]

1404. MNXR145752_c4_r
   MNXM739756 [cytosol_4] => N2-e0 [extracellular space]

1405. MNXR145752_c6
   N2-e0 [extracellular space] => MNXM739756 [cytosol_6]

1406. MNXR145752_c2
   N2-e0 [extracellular space] => MNXM739756 [cytosol_2]

1407. MNXR145752_c2_r
   MNXM739756 [cytosol_2] => N2-e0 [extracellular space]

1408. MNXR145752_c5
   N2-e0 [extracellular space] => MNXM739756 [cytosol_5]

1409. MNXR145752_c5_r
   MNXM739756 [cytosol_5] => N2-e0 [extracellular space]

1410. MNXR145752_c1
   N2-e0 [extracellular space] => MNXM739756 [cytosol_1]

1411. MNXR145752_c1_r
   MNXM739756 [cytosol_1] => N2-e0 [extracellular space]

1412. MNXR145752_c12
   N2-e0 [extracellular space] => MNXM739756 [cytosol_12]

1413. MNXR145752_c12_r
   MNXM739756 [cytosol_12] => N2-e0 [extracellular space]

1414. MNXR145752_c10
   N2-e0 [extracellular space] => MNXM739756 [cytosol_10]

1415. MNXR145752_c10_r
   MNXM739756 [cytosol_10] => N2-e0 [extracellular space]

1416. MNXR145752_c13
   N2-e0 [extracellular space] => MNXM739756 [cytosol_13]

1417. MNXR145752_c13_r
   MNXM739756 [cytosol_13] => N2-e0 [extracellular space]

1418. MNXR145752_c8
   N2-e0 [extracellular space] => MNXM739756 [cytosol_8]

1419. MNXR145752_c8_r
   MNXM739756 [cytosol_8] => N2-e0 [extracellular space]

1420. MNXR145752_c9
   N2-e0 [extracellular space] => MNXM739756 [cytosol_9]

1421. MNXR145752_c9_r
   MNXM739756 [cytosol_9] => N2-e0 [extracellular space]

1422. MNXR145752_c11
   N2-e0 [extracellular space] => MNXM739756 [cytosol_11]

1423. MNXR145752_c11_r
   MNXM739756 [cytosol_11] => N2-e0 [extracellular space]

1424. MNXR145749_e6_r
   MNXM738430 [cytosol_6] => Nitrous oxide [extracellular space]
   Genes: none (spontaneous)

1425. MNXR145749_c2_r
   Nitrous oxide [extracellular space] => MNXM738430 [cytosol_2]

1426. MNXR145749_c2
   MNXM738430 [cytosol_2] => Nitrous oxide [extracellular space]

1427. MNXR145749_c5_r
   Nitrous oxide [extracellular space] => MNXM738430 [cytosol_5]

1428. MNXR145749_c5
   MNXM738430 [cytosol_5] => Nitrous oxide [extracellular space]

1429. MNXR145749_c1_r
   Nitrous oxide [extracellular space] => MNXM738430 [cytosol_1]

1430. MNXR145749_c1
   MNXM738430 [cytosol_1] => Nitrous oxide [extracellular space]

1431. MNXR145749_c12_r
   Nitrous oxide [extracellular space] => MNXM738430 [cytosol_12]

1432. MNXR145749_c12
   MNXM738430 [cytosol_12] => Nitrous oxide [extracellular space]

1433. MNXR145749_c10_r
   Nitrous oxide [extracellular space] => MNXM738430 [cytosol_10]

1434. MNXR145749_c10
   MNXM738430 [cytosol_10] => Nitrous oxide [extracellular space]

1435. MNXR145749_e13
   Nitrous oxide [extracellular space] => MNXM738430 [cytosol_13]
   Genes: none (spontaneous)

1436. MNXR145749_e13_r
   MNXM738430 [cytosol_13] => Nitrous oxide [extracellular space]
   Genes: none (spontaneous)

1437. MNXR145749_e8
   Nitrous oxide [extracellular space] => MNXM738430 [cytosol_8]
   Genes: none (spontaneous)

1438. MNXR145749_e8_r
   MNXM738430 [cytosol_8] => Nitrous oxide [extracellular space]
   Genes: none (spontaneous)

1439. MNXR145749_e9
   Nitrous oxide [extracellular space] => MNXM738430 [cytosol_9]
   Genes: none (spontaneous)

1440. MNXR145749_e9_r
   MNXM738430 [cytosol_9] => Nitrous oxide [extracellular space]
   Genes: none (spontaneous)

1441. MNXR145749_c11_r
   Nitrous oxide [extracellular space] => MNXM738430 [cytosol_11]

1442. MNXR145749_c11
   MNXM738430 [cytosol_11] => Nitrous oxide [extracellular space]

1443. MNXR145790_c2
   2 MNXM1 [cytosol_2] + MNXM223 [cytosol_2] + MNXM732398 [cytosol_2] => 2 H+ [extracellular space] + H2O [cytosol_2] + MNXM509 [cytosol_2] + MNXM107 [cytosol_2]
   Genes: HLX44_RS05120 or HLX44_RS05125 and HLX44_RS05115 or HLX44_RS16350 and HLX44_RS16355 and HLX44_RS16595 and HLX44_RS16590 and HLX44_RS16360 and HLX44_RS16585 and HLX44_RS16365 and HLX44_RS16580

1444. MNXR100755_c2
   2 MNXM1 [cytosol_2] + MNXM2178 [cytosol_2] + MNXM1108018 [cytosol_2] => 2 H+ [extracellular space] + MNXM558 [cytosol_2]
   Genes: HLX44_RS02940 or HLX44_RS14595 or HLX44_RS15790 and HLX44_RS18835 or HLX44_RS19975 and HLX44_RS18840

1445. rxn90021_c2
   2 MNXM1 [cytosol_2] + 0.5 MNXM735438 [cytosol_2] + MNXM558 [cytosol_2] => 2 H+ [extracellular space] + H2O [cytosol_2] + MNXM2178 [cytosol_2]
   Genes: HLX44_RS14265 and HLX44_RS14270 or HLX44_RS17075 and HLX44_RS14275

1446. MNXR101508_c2
   Magnesium [extracellular space] + 2 MNXM1 [cytosol_2] => 2 H+ [extracellular space] + MNXM653 [cytosol_2]
   Genes: HLX44_RS11390

1447. MNXR101507_e2
   MNXM653 [cytosol_2] => Magnesium [extracellular space]
   Genes: HLX44_RS02880 or HLX44_RS13720 or HLX44_RS15905 or HLX44_RS20025

1448. MNXR101507_e3_r
   Magnesium [extracellular space] => MNXM653 [cytosol_3]

1449. MNXR101507_e3
   MNXM653 [cytosol_3] => Magnesium [extracellular space]
   Genes: HLX45_13830

1450. MNXR101505_c7
   Magnesium [extracellular space] + H2O [cytosol_7] + MNXM3 [cytosol_7] => MNXM1 [cytosol_7] + MNXM9 [cytosol_7] + MNXM40333 [cytosol_7] + MNXM653 [cytosol_7]
   Genes: HLX49_RS03805 or HLX49_RS15910

1451. MNXR101508_c7_r
   2 H+ [extracellular space] + MNXM653 [cytosol_7] => Magnesium [extracellular space] + 2 MNXM1 [cytosol_7]
   Genes: HLX49_RS13735

1452. MNXR101507_e7_r
   Magnesium [extracellular space] => MNXM653 [cytosol_7]
   Genes: HLX49_RS07245 or HLX49_RS10255 or HLX49_RS11875

1453. MNXR101505_e4
   Magnesium [extracellular space] + H2O [cytosol_4] + MNXM3 [cytosol_4] => MNXM1 [cytosol_4] + MNXM9 [cytosol_4] + MNXM40333 [cytosol_4] + MNXM653 [cytosol_4]
   Genes: HLX46_RS13560

1454. MNXR101507_e4
   MNXM653 [cytosol_4] => Magnesium [extracellular space]
   Genes: HLX46_RS05530

1455. MNXR101507_e4_r
   Magnesium [extracellular space] => MNXM653 [cytosol_4]
   Genes: HLX46_RS05530

1456. MNXR101507_e6
   Magnesium [extracellular space] => MNXM653 [cytosol_6]
   Genes: HLX48_RS06300 or HLX48_RS06680

1457. MNXR101505_e6
   Magnesium [extracellular space] + MNXM3 [cytosol_6] + H2O [cytosol_6] => MNXM1 [cytosol_6] + MNXM40333 [cytosol_6] + MNXM9 [cytosol_6] + MNXM653 [cytosol_6]
   Genes: HLX48_RS08370

1458. MNXR145214_c6_r
   MNXM1 [cytosol_6] + MNXM1107769 [cytosol_6] => H+ [extracellular space] + L-Histidine [extracellular space]
   Genes: HLX48_RS06010 or HLX48_RS12135

1459. MNXR100644_e4
   L-Histidine [extracellular space] + H2O [cytosol_4] + MNXM3 [cytosol_4] => MNXM1 [cytosol_4] + MNXM9 [cytosol_4] + MNXM40333 [cytosol_4] + MNXM1107769 [cytosol_4]
   Genes: HLX46_RS10875 or HLX46_RS10880

1460. MNXR100647_c4
   H+ [extracellular space] + MNXM1107769 [cytosol_4] => L-Histidine [extracellular space] + MNXM1 [cytosol_4]
   Genes: HLX46_RS00650 or HLX46_RS00860 or HLX46_RS01485 or HLX46_RS08500 or HLX46_RS10075 or HLX46_RS12845

1461. MNXR145214_e4
   H+ [extracellular space] + L-Histidine [extracellular space] => MNXM1 [cytosol_4] + MNXM1107769 [cytosol_4]
   Genes: HLX46_RS12845

1462. MNXR100644_e6
   L-Histidine [extracellular space] + MNXM3 [cytosol_6] + H2O [cytosol_6] => MNXM1 [cytosol_6] + MNXM40333 [cytosol_6] + MNXM9 [cytosol_6] + MNXM1107769 [cytosol_6]
   Genes: HLX48_RS01710 or HLX48_RS01730 or HLX48_RS01735 or HLX48_RS02595 or HLX48_RS05260 or HLX48_RS06195

1463. MNXR100647_c6
   H+ [extracellular space] + MNXM1107769 [cytosol_6] => L-Histidine [extracellular space] + MNXM1 [cytosol_6]
   Genes: HLX48_RS06010 or HLX48_RS12135

1464. MNXR145214_c6
   H+ [extracellular space] + L-Histidine [extracellular space] => MNXM1 [cytosol_6] + MNXM1107769 [cytosol_6]
   Genes: HLX48_RS06010 or HLX48_RS12135

1465. MNXR95953_c6_r
   MNXM1 [cytosol_6] + MNXM739527 [cytosol_6] => H+ [extracellular space] + L-Arginine [extracellular space]
   Genes: HLX48_RS01770 or HLX48_RS12135 or HLX48_RS14150

1466. MNXR95953_e4
   H+ [extracellular space] + L-Arginine [extracellular space] => MNXM1 [cytosol_4] + MNXM739527 [cytosol_4]
   Genes: HLX46_RS12845

1467. MNXR95954_e4
   H+ [extracellular space] + MNXM739527 [cytosol_4] => L-Arginine [extracellular space] + MNXM1 [cytosol_4]
   Genes: HLX46_RS07120 or HLX46_RS14290

1468. MNXR95951_e4
   L-Arginine [extracellular space] => MNXM739527 [cytosol_4]
   Genes: HLX46_RS08350

1469. MNXR95951_e4_r
   MNXM739527 [cytosol_4] => L-Arginine [extracellular space]
   Genes: HLX46_RS08350

1470. MNXR95952_e6
   L-Arginine [extracellular space] + MNXM3 [cytosol_6] + H2O [cytosol_6] => MNXM1 [cytosol_6] + MNXM40333 [cytosol_6] + MNXM9 [cytosol_6] + MNXM739527 [cytosol_6]
   Genes: HLX48_RS02595 or HLX48_RS05260 or HLX48_RS06190 or HLX48_RS06195

1471. MNXR102872_c6_r
   2 MNXM1 [cytosol_6] + MNXM9 [cytosol_6] => 2 H+ [extracellular space] + Phosphate [extracellular space]
   Genes: HLX48_RS10590

1472. MNXR126356_c6_r
   MNXM1 [cytosol_6] + MNXM461 [cytosol_6] => H+ [extracellular space] + L-Arabinose-e0 [extracellular space]
   Genes: HLX48_RS14025

1473. MNXR126356_c4
   H+ [extracellular space] + L-Arabinose-e0 [extracellular space] => MNXM1 [cytosol_4] + MNXM461 [cytosol_4]
   Genes: HLX46_RS06960 or HLX46_RS07560 or HLX46_RS09520

1474. MNXR126355_c4
   H+ [extracellular space] + MNXM461 [cytosol_4] => L-Arabinose-e0 [extracellular space] + MNXM1 [cytosol_4]
   Genes: HLX46_RS06960 or HLX46_RS07560 or HLX46_RS09520

1475. MNXR126447_c6
   L-Arabinose-e0 [extracellular space] + MNXM3 [cytosol_6] + H2O [cytosol_6] => MNXM1 [cytosol_6] + MNXM40333 [cytosol_6] + MNXM9 [cytosol_6] + MNXM461 [cytosol_6]
   Genes: HLX48_RS06435 or HLX48_RS10060 or HLX48_RS10055 or HLX48_RS12375

1476. MNXR192404_c6_r
   MNXM1 [cytosol_6] + MNXM1107821 [cytosol_6] => H+ [extracellular space] + L-Asparagine [extracellular space]
   Genes: HLX48_RS07185

1477. MNXR96065_e6
   L-Asparagine [extracellular space] + MNXM3 [cytosol_6] + H2O [cytosol_6] => MNXM1 [cytosol_6] + MNXM40333 [cytosol_6] + MNXM9 [cytosol_6] + MNXM1107821 [cytosol_6]
   Genes: HLX48_RS02595 or HLX48_RS05260 or HLX48_RS06195

1478. MNXR96067_c6
   H+ [extracellular space] + MNXM1107821 [cytosol_6] => L-Asparagine [extracellular space] + MNXM1 [cytosol_6]
   Genes: HLX48_RS07185

1479. MNXR96057_e6
   L-Asparagine [extracellular space] + Sodium [extracellular space] => MNXM27 [cytosol_6] + MNXM1107821 [cytosol_6]
   Genes: HLX48_RS08340

1480. MNXR101802_e6
   MNXM3 [cytosol_6] + H2O [cytosol_6] + MNXM27 [cytosol_6] => Sodium [extracellular space] + MNXM1 [cytosol_6] + MNXM40333 [cytosol_6] + MNXM9 [cytosol_6]
   Genes: HLX48_RS10540

1481. MNXR99621_c6_r
   MNXM1 [cytosol_6] + MNXM39 [cytosol_6] => H+ [extracellular space] + Formate [extracellular space]
   Genes: HLX48_RS13940

1482. MNXR99621_e4
   H+ [extracellular space] + Formate [extracellular space] => MNXM1 [cytosol_4] + MNXM39 [cytosol_4]
   Genes: HLX46_RS06240

1483. MNXR99620_e4
   MNXM39 [cytosol_4] => Formate [extracellular space]

1484. MNXR99621_c6
   H+ [extracellular space] + Formate [extracellular space] => MNXM1 [cytosol_6] + MNXM39 [cytosol_6]
   Genes: HLX48_RS13940

1485. MNXR99713_c6_r
   2 MNXM1 [cytosol_6] + MNXM737340 [cytosol_6] => 2 H+ [extracellular space] + Fumarate [extracellular space]
   Genes: HLX48_RS04690 or HLX48_RS07055 or HLX48_RS09700 or HLX48_RS12135 or HLX48_RS12780

1486. Na+/fumarate symporter
   Sodium [extracellular space] + Fumarate [extracellular space] => Sodium [cytosol_14] + Fumarate [cytosol_14]
   Genes: HLV39_RS08355

1487. succinate dehydrogenase (methylmenaquinol 7: 0proton)
   Fumarate [cytosol_14] + methymenaquinol 7-e0 [extracellular space] => Succinate [cytosol_14] + methylmenaquinone 7-e0 [extracellular space]
   Genes: HLV39_RS04195 or HLV39_RS04190 or HLV39_RS08760 and HLV39_RS13695

1488. Fumarate transport via diffusion in (periplasm)
   Fumarate [cytosol_14] => Fumarate [extracellular space]
   Genes: HLV39_RS00770

1489. Transport of dicarboxylates, extracellular
   2 H+ [extracellular space] + Fumarate [extracellular space] => 2 H+ [cytosol_14] + Fumarate [cytosol_14]
   Genes: HLV39_RS00770 or HLV39_RS03375 or HLV39_RS08355 or HLV39_RS10470 or HLV39_RS12730

1490. Transport of dicarboxylates, extracellular
   2 H+ [cytosol_14] + Fumarate [cytosol_14] => 2 H+ [extracellular space] + Fumarate [extracellular space]
   Genes: HLV39_RS00770 or HLV39_RS03375 or HLV39_RS08355 or HLV39_RS10470 or HLV39_RS12730

1491. MNXR153631_e7
   Fumarate [extracellular space] => MNXM737340 [cytosol_7]

1492. MNXR137659_c7
   mql7-e0 [extracellular space] + MNXM737340 [cytosol_7] => Menaquinone 7-e0 [extracellular space] + MNXM25 [cytosol_7]
   Genes: HLX49_RS08380 or HLX49_RS08375

1493. MNXR137659_c4_r
   Menaquinone 7-e0 [extracellular space] + MNXM25 [cytosol_4] => mql7-e0 [extracellular space] + MNXM737340 [cytosol_4]
   Genes: HLX46_RS01115

1494. MNXR99714_c4
   H+ [extracellular space] + MNXM737340 [cytosol_4] => Fumarate [extracellular space] + MNXM1 [cytosol_4]
   Genes: HLX46_RS00860 or HLX46_RS09520 or HLX46_RS13555

1495. MNXR153630_e7
   2 H+ [extracellular space] + Fumarate [extracellular space] => 2 MNXM1 [cytosol_7] + MNXM737340 [cytosol_7]
   Genes: HLX49_RS15265

1496. MNXR137660_c7
   methymenaquinol 7-e0 [extracellular space] + MNXM737340 [cytosol_7] => methylmenaquinone 7-e0 [extracellular space] + MNXM25 [cytosol_7]
   Genes: HLX49_RS08380 or HLX49_RS08375

1497. MNXR153631_e7_r
   MNXM737340 [cytosol_7] => Fumarate [extracellular space]

1498. MNXR159608_e7
   Sodium [extracellular space] + Fumarate [extracellular space] => MNXM27 [cytosol_7] + MNXM737340 [cytosol_7]
   Genes: HLX49_RS14570

1499. MNXR99713_e4
   H+ [extracellular space] + Fumarate [extracellular space] => MNXM1 [cytosol_4] + MNXM737340 [cytosol_4]
   Genes: HLX46_RS12605

1500. MNXR137659_c4
   mql7-e0 [extracellular space] + MNXM737340 [cytosol_4] => Menaquinone 7-e0 [extracellular space] + MNXM25 [cytosol_4]
   Genes: HLX46_RS01115

1501. MNXR137659_c6_r
   Menaquinone 7-e0 [extracellular space] + MNXM25 [cytosol_6] => mql7-e0 [extracellular space] + MNXM737340 [cytosol_6]
   Genes: HLX48_RS02875 or HLX48_RS09075 or HLX48_RS09070 and HLX48_RS05945

1502. MNXR99714_c6
   H+ [extracellular space] + MNXM737340 [cytosol_6] => Fumarate [extracellular space] + MNXM1 [cytosol_6]
   Genes: HLX48_RS04690 or HLX48_RS07055 or HLX48_RS09700 or HLX48_RS12135 or HLX48_RS12780

1503. MNXR144945_c6_r
   MNXM1 [cytosol_6] + MNXM1108176 [cytosol_6] => H+ [extracellular space] + Galactose-e0 [extracellular space]
   Genes: HLX48_RS10735 or HLX48_RS14025

1504. MNXR144941_c6
   Galactose-e0 [extracellular space] + MNXM3 [cytosol_6] + H2O [cytosol_6] => MNXM1 [cytosol_6] + MNXM40333 [cytosol_6] + MNXM9 [cytosol_6] + MNXM1108176 [cytosol_6]
   Genes: HLX48_RS10060 or HLX48_RS12375

1505. MNXR100209_c6_r
   MNXM1 [cytosol_6] + MNXM341 [cytosol_6] => H+ [extracellular space] + D-Gluconate [extracellular space]
   Genes: HLX48_RS01615

1506. MNXR100209_e2
   H+ [extracellular space] + D-Gluconate [extracellular space] => MNXM1 [cytosol_2] + MNXM341 [cytosol_2]
   Genes: HLX44_RS10665 or HLX44_RS17865

1507. MNXR142948_c2
   MNXM1 [cytosol_2] + MNXM738432 [cytosol_2] => H+ [extracellular space] + Deoxycholate-e0 [extracellular space]
   Genes: HLX44_RS00525 or HLX44_RS13765

1508. MNXR142948_c2_r
   H+ [extracellular space] + Deoxycholate-e0 [extracellular space] => MNXM1 [cytosol_2] + MNXM738432 [cytosol_2]
   Genes: HLX44_RS00525 or HLX44_RS13765

1509. MNXR105409_c2
   MNXM1 [cytosol_2] + MNXM735592 [cytosol_2] => H+ [extracellular space] + MNXM735592 [extracellular space]
   Genes: HLX44_RS05040

1510. MNXR105409_c2_r
   H+ [extracellular space] + MNXM735592 [extracellular space] => MNXM1 [cytosol_2] + MNXM735592 [cytosol_2]
   Genes: HLX44_RS05040

Subsystem: Transport